GCA_900200035.1 (dienerlab/2026_strain_course), a genome-scale metabolic model of an organism or community that the file does not name: subsystems with one or two reactions (part 3 of 4)

dTDP-L-daunosamine biosynthesis
1. dTTP:alpha-D-glucose-1-phosphate thymidylyltransferase, EC 2.7.7.24
   Glucose-1-phosphate + TTP ⇌ PPi + dTDPglucose  (cytosol)
   Genes: FZTC01000007_1_34
2. dTDPglucose 4,6-hydro-lyase, EC 4.2.1.46
   dTDPglucose → H2O + dTDP-4-oxo-6-deoxy-D-glucose  (cytosol)
   Genes: FZTC01000007_1_33

dTDP-sibirosamine biosynthesis
1. dTTP:alpha-D-glucose-1-phosphate thymidylyltransferase, EC 2.7.7.24
   Glucose-1-phosphate + TTP ⇌ PPi + dTDPglucose  (cytosol)
   Genes: FZTC01000007_1_34
2. dTDPglucose 4,6-hydro-lyase, EC 4.2.1.46
   dTDPglucose → H2O + dTDP-4-oxo-6-deoxy-D-glucose  (cytosol)
   Genes: FZTC01000007_1_33

(S,S)-butanediol degradation
1. (S,S)-Butane-2,3-diol:NAD+ oxidoreductase, EC 1.1.1.76
   NAD + (S,S)-2,3-Butanediol ⇌ H+ + NADH + ACTN  (cytosol)
   Genes: FZTC01000019_1_693 or FZTC01000034_1_13
2. (S,S)-Butane-2,3-diol:NAD+ oxidoreductase, EC 1.1.1.76
   NAD + (S,S)-2,3-Butanediol ⇌ H+ + NADH + (S)-Acetoin  (cytosol)
   Genes: FZTC01000019_1_693 or FZTC01000034_1_13

(S,S)-butanediol biosynthesis
1. (S,S)-Butane-2,3-diol:NAD+ oxidoreductase, EC 1.1.1.76
   NAD + (S,S)-2,3-Butanediol ⇌ H+ + NADH + ACTN  (cytosol)
   Genes: FZTC01000019_1_693 or FZTC01000034_1_13
2. (S,S)-Butane-2,3-diol:NAD+ oxidoreductase, EC 1.1.1.76
   NAD + (S,S)-2,3-Butanediol ⇌ H+ + NADH + (S)-Acetoin  (cytosol)
   Genes: FZTC01000019_1_693 or FZTC01000034_1_13

L-arabinose degradation V
1. L-Arabinonate hydro-lyase, EC 4.2.1.25
   L-Arabinonate → H2O + 2-Dehydro-3-deoxy-L-pentonate  (cytosol)
   Genes: FZTC01000007_1_7

phenylethylamine degradation II
1. Phenylacetaldehyde:NAD+ oxidoreductase, EC 1.2.1.39
   H2O + NAD + alpha-Tolualdehyde ⇌ H+ + NADH + PACT  (cytosol)
   Genes: FZTC01000010_1_132 or FZTC01000010_1_88 or FZTC01000012_1_65 or FZTC01000014_1_61 or FZTC01000014_1_76 or FZTC01000015_1_42 or FZTC01000015_1_516 or FZTC01000017_1_115 or FZTC01000019_1_121 or FZTC01000019_1_164 or FZTC01000019_1_171 or FZTC01000019_1_464 or FZTC01000019_1_53

styrene degradation
1. Phenylacetaldehyde:NAD+ oxidoreductase, EC 1.2.1.39
   H2O + NAD + alpha-Tolualdehyde ⇌ H+ + NADH + PACT  (cytosol)
   Genes: FZTC01000010_1_132 or FZTC01000010_1_88 or FZTC01000012_1_65 or FZTC01000014_1_61 or FZTC01000014_1_76 or FZTC01000015_1_42 or FZTC01000015_1_516 or FZTC01000017_1_115 or FZTC01000019_1_121 or FZTC01000019_1_164 or FZTC01000019_1_171 or FZTC01000019_1_464 or FZTC01000019_1_53

phenylethanol degradation
1. Phenylacetaldehyde:NAD+ oxidoreductase, EC 1.2.1.39
   H2O + NAD + alpha-Tolualdehyde ⇌ H+ + NADH + PACT  (cytosol)
   Genes: FZTC01000010_1_132 or FZTC01000010_1_88 or FZTC01000012_1_65 or FZTC01000014_1_61 or FZTC01000014_1_76 or FZTC01000015_1_42 or FZTC01000015_1_516 or FZTC01000017_1_115 or FZTC01000019_1_121 or FZTC01000019_1_164 or FZTC01000019_1_171 or FZTC01000019_1_464 or FZTC01000019_1_53

phenylacetate degradation II (anaerobic)
1. Phenylacetate:CoA ligase, EC 6.2.1.30
   ATP + CoA + PACT → PPi + 2 H+ + AMP + Phenylacetyl-CoA  (cytosol)
   Genes: FZTC01000019_1_108

3-chlorobenzoate degradation III (via gentisate)
1. 3-hydroxybenzoate,NADH:oxygen oxidoreductase (6-hydroxylating), EC 1.14.13.24
   H+ + O2 + NADH + 3-Hydroxybenzoate → H2O + NAD + Gentisate  (cytosol)
   Genes: FZTC01000022_1_85

salicylate degradation IV
1. Gentisate:oxygen 1,2-oxidoreductase (decyclizing), EC 1.13.11.4
   O2 + Gentisate → H+ + Maleylpyruvate  (cytosol)
   Genes: FZTC01000022_1_88

catechol degradation to 2-hydroxypentadienoate II
1. 2-Hydroxymuconate semialdehyde:NAD+ 6-oxidoreductase, EC 1.2.1.85
   H2O + NAD + 2-Hydroxymuconic semialdehyde ⇌ 2 H+ + NADH + 2-Hydroxymuconate  (cytosol)
   Genes: FZTC01000012_1_65 or FZTC01000014_1_61 or FZTC01000014_1_76 or FZTC01000015_1_42 or FZTC01000015_1_516 or FZTC01000017_1_115 or FZTC01000019_1_121 or FZTC01000019_1_164 or FZTC01000019_1_171 or FZTC01000019_1_464 or FZTC01000019_1_53

protocatechuate degradation III (para-cleavage pathway)
1. 2-Hydroxymuconate semialdehyde:NAD+ 6-oxidoreductase, EC 1.2.1.85
   H2O + NAD + 2-Hydroxymuconic semialdehyde ⇌ 2 H+ + NADH + 2-Hydroxymuconate  (cytosol)
   Genes: FZTC01000012_1_65 or FZTC01000014_1_61 or FZTC01000014_1_76 or FZTC01000015_1_42 or FZTC01000015_1_516 or FZTC01000017_1_115 or FZTC01000019_1_121 or FZTC01000019_1_164 or FZTC01000019_1_171 or FZTC01000019_1_464 or FZTC01000019_1_53

4-amino-3-hydroxybenzoate degradation
1. 2-Hydroxymuconate semialdehyde:NAD+ 6-oxidoreductase, EC 1.2.1.85
   H2O + NAD + 2-Hydroxymuconic semialdehyde ⇌ 2 H+ + NADH + 2-Hydroxymuconate  (cytosol)
   Genes: FZTC01000012_1_65 or FZTC01000014_1_61 or FZTC01000014_1_76 or FZTC01000015_1_42 or FZTC01000015_1_516 or FZTC01000017_1_115 or FZTC01000019_1_121 or FZTC01000019_1_164 or FZTC01000019_1_171 or FZTC01000019_1_464 or FZTC01000019_1_53

phenylmercury acetate degradation
1. Hg:NADP+ oxidoreductase, EC 1.16.1.1
   H+ + NADPH + Hg2+ → NADP + Hg  (cytosol)
   Genes: FZTC01000014_1_272 or FZTC01000019_1_312 or FZTC01000037_1_11 or FZTC01000052_1_159

L-ascorbate biosynthesis III
1. D-Sorbitol:(acceptor) 1-oxidoreductase, EC 1.1.99.21
   H+ + FAD + Sorbitol → FADH2 + L-Sorbose  (cytosol)
   Genes: FZTC01000014_1_283 or FZTC01000019_1_134 or FZTC01000019_1_684

2-keto-L-gulonate biosynthesis
1. D-Sorbitol:(acceptor) 1-oxidoreductase, EC 1.1.99.21
   H+ + FAD + Sorbitol → FADH2 + L-Sorbose  (cytosol)
   Genes: FZTC01000014_1_283 or FZTC01000019_1_134 or FZTC01000019_1_684

D-altritol and galactitol degradation
1. ATP:D-tagatose 6-phosphotransferase, EC 2.7.1.101
   ATP + D-Tagatose → H+ + ADP + D-Tagatose 6-phosphate  (cytosol)
   Genes: FZTC01000045_1_7

D-galactose degradation II
1. L-Gulono-1,4-lactone lactonohydrolase, EC 3.1.1.17
   H2O + L-Gulonolactone ⇌ H+ + Gulonate  (cytosol)

naphthalene degradation (aerobic)
1. salicylaldehyde:NAD+ oxidoreductase, EC 1.2.1.65
   H2O + NAD + Salicylaldehyde ⇌ 2 H+ + NADH + SALC  (cytosol)
   Genes: FZTC01000012_1_65 or FZTC01000014_1_61 or FZTC01000014_1_76 or FZTC01000015_1_42 or FZTC01000015_1_516 or FZTC01000017_1_115 or FZTC01000019_1_121 or FZTC01000019_1_171 or FZTC01000019_1_464 or FZTC01000019_1_53

carbaryl degradation
1. salicylaldehyde:NAD+ oxidoreductase, EC 1.2.1.65
   H2O + NAD + Salicylaldehyde ⇌ 2 H+ + NADH + SALC  (cytosol)
   Genes: FZTC01000012_1_65 or FZTC01000014_1_61 or FZTC01000014_1_76 or FZTC01000015_1_42 or FZTC01000015_1_516 or FZTC01000017_1_115 or FZTC01000019_1_121 or FZTC01000019_1_171 or FZTC01000019_1_464 or FZTC01000019_1_53

D-arabinose degradation IV
1. D-Arabinonate hydro-lyase, EC 4.2.1.5
   D-Arabinonate → H2O + 2-Dehydro-3-deoxy-D-xylonate  (cytosol)
   Genes: FZTC01000019_1_194

gallate biosynthesis
1. 3-Dehydroquinate hydro-lyase, EC 4.2.1.10
   5-Dehydroquinate → H2O + 3-Dehydroshikimate  (cytosol)
   Genes: FZTC01000014_1_225

biotin biosynthesis from 8-amino-7-oxononanoate II
1. 7,8-Diaminononanoate:carbon-dioxide cyclo-ligase, EC 6.3.3.3
   CO2 + ATP + 7-8-Diaminononanoate → Phosphate + 3 H+ + ADP + Dethiobiotin  (cytosol)
   Genes: FZTC01000015_1_732 or FZTC01000019_1_537
2. Dethiobiotin:sulfur sulfurtransferase, EC 2.8.1.6
   2 S-Adenosyl-L-methionine + Dethiobiotin + 2 Reducedferredoxin + S → 2 L-Methionine + BIOT + 2 5'-Deoxyadenosine + 2 Oxidizedferredoxin  (cytosol)
   Genes: FZTC01000015_1_729

biotin biosynthesis from 8-amino-7-oxononanoate III
1. 7,8-Diaminononanoate:carbon-dioxide cyclo-ligase, EC 6.3.3.3
   CO2 + ATP + 7-8-Diaminononanoate → Phosphate + 3 H+ + ADP + Dethiobiotin  (cytosol)
   Genes: FZTC01000015_1_732 or FZTC01000019_1_537
2. Dethiobiotin:sulfur sulfurtransferase, EC 2.8.1.6
   2 S-Adenosyl-L-methionine + Dethiobiotin + 2 Reducedferredoxin + S → 2 L-Methionine + BIOT + 2 5'-Deoxyadenosine + 2 Oxidizedferredoxin  (cytosol)
   Genes: FZTC01000015_1_729

8-amino-7-oxononanoate biosynthesis III
1. 6-Carboxyhyxanoate:CoA ligase (AMP-forming), EC 6.2.1.14
   ATP + CoA + Pimelate → PPi + H+ + AMP + Pimeloyl-CoA  (cytosol)
   Genes: FZTC01000022_1_433
2. 6-Carboxyhexanoyl-CoA:L-alanine C-carboxyhexanoyltransferase (decarboxylating), EC 2.3.1.47
   H+ + L-Alanine + Pimeloyl-CoA → CO2 + CoA + 8-Amino-7-oxononanoate  (cytosol)
   Genes: FZTC01000015_1_730 or FZTC01000053_1_52

8-amino-7-oxononanoate biosynthesis II
1. 6-Carboxyhexanoyl-CoA:L-alanine C-carboxyhexanoyltransferase (decarboxylating), EC 2.3.1.47
   H+ + L-Alanine + Pimeloyl-CoA → CO2 + CoA + 8-Amino-7-oxononanoate  (cytosol)
   Genes: FZTC01000015_1_730 or FZTC01000053_1_52

indolmycin biosynthesis
1. L-glutamate 5-semialdehyde dehydratase (spontaneous)
   L-Glutamate5-semialdehyde → H2O + H+ + 1-Pyrroline-5-carboxylate  (cytosol)
2. phenazine-1-carboxylic acid synthesis, step 2, EC 1.1.1.399
   H2O + 2-amino-2-deoxyisochorismic acid → H+ + Pyruvate + trans-2,3-dihydro-3-hydroxyanthranilic acid  (cytosol)
   Genes: FZTC01000015_1_542 or FZTC01000019_1_441 or FZTC01000034_1_71 or FZTC01000052_1_60

CDP-4-dehydro-3,6-dideoxy-D-glucose biosynthesis
1. CDP-4-dehydro-3,6-dideoxy-D-glucose:NAD+ 3-oxydoreductase, EC 1.17.1.1
   H+ + NADH + CDP-4-dehydro-6-deoxy-D-glucose → H2O + NAD + CDP-4-dehydro-3,6-dideoxy-D-glucose  (cytosol)
   Genes: FZTC01000019_1_223
2. CDP-4-dehydro-3,6-dideoxy-D-glucose:NADP+ 3-oxydoreductase, EC 1.17.1.1
   H+ + NADPH + CDP-4-dehydro-6-deoxy-D-glucose → H2O + NADP + CDP-4-dehydro-3,6-dideoxy-D-glucose  (cytosol)
   Genes: FZTC01000019_1_223

hydroxymethylpyrimidine salvage
1. ATP:4-amino-5-hydroxymethyl-2-methylpyrimidine 5-phosphotransferase, EC 2.7.1.49
   ATP + Toxopyrimidine → H+ + ADP + 4-Amino-5-phosphomethyl-2-methylpyrimidine  (cytosol)
   Genes: FZTC01000022_1_293 or FZTC01000022_1_45
2. ATP:4-amino-2-methyl-5-phosphomethylpyrimidine phosphotransferase, EC 2.7.4.7
   H+ + ATP + 4-Amino-5-phosphomethyl-2-methylpyrimidine ⇌ ADP + 4-Amino-2-methyl-5-diphosphomethylpyrimidine  (cytosol)
   Genes: FZTC01000022_1_45

gallate degradation II
1. Gallate:oxygen 3,4-oxidoreductase (decyclizing), EC 1.13.11.3
   O2 + Gallate → H2O + H+ + 2-Pyrone-4,6-dicarboxylate  (cytosol)

D-allose degradation
1. ATP:D-allose 6-phosphotransferase, EC 2.7.1.55
   ATP + D-Allose → ADP + D-Allose 6-phosphate  (cytosol)
   Genes: FZTC01000009_1_97
2. D-allose-6-phosphate aldose-ketose-isomerase, EC 5.3.1.-
   D-Allose 6-phosphate ⇌ Allulose 6-phosphate  (cytosol)
   Genes: FZTC01000009_1_103

L-rhamnose degradation III
1. L-Rhamnonate hydro-lyase, EC 4.2.1.90
   L-Rhamnonate → H2O + 2-Dehydro-3-deoxy-L-rhamnonate  (cytosol)
   Genes: FZTC01000022_1_165
2. phenazine-1-carboxylic acid synthesis, step 2, EC 1.1.1.399
   H2O + 2-amino-2-deoxyisochorismic acid → H+ + Pyruvate + trans-2,3-dihydro-3-hydroxyanthranilic acid  (cytosol)
   Genes: FZTC01000015_1_542 or FZTC01000019_1_441 or FZTC01000034_1_71 or FZTC01000052_1_60

2-aminophenol degradation
1. 2-Aminomuconate semialdehyde:NAD+ 6-oxidoreductase, EC 1.2.1.32
   H2O + NAD + 2-Aminomuconate semialdehyde ⇌ 3 H+ + NADH + o-Aminomuconate  (cytosol)
   Genes: FZTC01000012_1_65 or FZTC01000014_1_76 or FZTC01000015_1_42 or FZTC01000015_1_516 or FZTC01000017_1_115 or FZTC01000019_1_121 or FZTC01000019_1_164 or FZTC01000019_1_53
2. 2-hydroxy-5-methyl-cis,cis-muconic semialdehyde:NAD+ 6-oxidoreductase, EC 1.2.1.32
   H2O + NAD + 2-Hydroxy-5-methyl-cis,cis-muconic semialdehyde ⇌ 2 H+ + NADH + 2-Hydroxy-5-methyl-cis,cis-muconate  (cytosol)
   Genes: FZTC01000012_1_65 or FZTC01000014_1_76 or FZTC01000015_1_42 or FZTC01000015_1_516 or FZTC01000017_1_115 or FZTC01000019_1_121 or FZTC01000019_1_164 or FZTC01000019_1_53

limonene degradation III (to perillate)
1. Perillyl-alcohol:NAD+ oxidoreductase, EC 1.1.1.144
   NAD + Perillyl alcohol ⇌ H+ + NADH + Perillaldehyde  (cytosol)
   Genes: FZTC01000009_1_76 or FZTC01000052_1_132

Kdo transfer to lipid IVA I
1. CMP-3-deoxy-D-manno-oct-2-ulosonate:lipid IVA 3-deoxy-D-manno-oct-2-ulosonate transferase, EC 2.4.99.12
   CMP-KDO + Lipid IV(A) → H+ + CMP + KDO-lipid IV(A)  (cytosol)
   Genes: FZTC01000053_1_64
2. CMP-3-deoxy-D-manno-oct-2-ulosonate:(KDO)-lipid IVA 3-deoxy-D-manno-oct-2-ulosonate transferase, EC 2.4.99.13
   CMP-KDO + KDO-lipid IV(A) → H+ + CMP + kdo2-lipid iva  (cytosol)
   Genes: FZTC01000053_1_64

Kdo transfer to lipid IVA II
1. CMP-3-deoxy-D-manno-oct-2-ulosonate:lipid IVA 3-deoxy-D-manno-oct-2-ulosonate transferase, EC 2.4.99.12
   CMP-KDO + Lipid IV(A) → H+ + CMP + KDO-lipid IV(A)  (cytosol)
   Genes: FZTC01000053_1_64

Kdo transfer to lipid IVA (P. putida)
1. CMP-3-deoxy-D-manno-oct-2-ulosonate:lipid IVA 3-deoxy-D-manno-oct-2-ulosonate transferase, EC 2.4.99.12
   CMP-KDO + Lipid IV(A) → H+ + CMP + KDO-lipid IV(A)  (cytosol)
   Genes: FZTC01000053_1_64
2. CMP-3-deoxy-D-manno-oct-2-ulosonate:(KDO)-lipid IVA 3-deoxy-D-manno-oct-2-ulosonate transferase, EC 2.4.99.13
   CMP-KDO + KDO-lipid IV(A) → H+ + CMP + kdo2-lipid iva  (cytosol)
   Genes: FZTC01000053_1_64

Kdo transfer to lipid IVA (P. gingivalis)
1. CMP-3-deoxy-D-manno-oct-2-ulosonate:lipid IVA 3-deoxy-D-manno-oct-2-ulosonate transferase, EC 2.4.99.12
   CMP-KDO + Lipid IV(A) → H+ + CMP + KDO-lipid IV(A)  (cytosol)
   Genes: FZTC01000053_1_64
2. CMP-3-deoxy-D-manno-oct-2-ulosonate:(KDO)-lipid IVA 3-deoxy-D-manno-oct-2-ulosonate transferase, EC 2.4.99.13
   CMP-KDO + KDO-lipid IV(A) → H+ + CMP + kdo2-lipid iva  (cytosol)
   Genes: FZTC01000053_1_64

Kdo transfer to lipid IVA (generic)
1. CMP-3-deoxy-D-manno-oct-2-ulosonate:lipid IVA 3-deoxy-D-manno-oct-2-ulosonate transferase, EC 2.4.99.12
   CMP-KDO + Lipid IV(A) → H+ + CMP + KDO-lipid IV(A)  (cytosol)
   Genes: FZTC01000053_1_64
2. CMP-3-deoxy-D-manno-oct-2-ulosonate:(KDO)-lipid IVA 3-deoxy-D-manno-oct-2-ulosonate transferase, EC 2.4.99.13
   CMP-KDO + KDO-lipid IV(A) → H+ + CMP + kdo2-lipid iva  (cytosol)
   Genes: FZTC01000053_1_64

Kdo transfer to lipid IVA (Vibrio cholerae serogroup O1 El Tor)
1. CMP-3-deoxy-D-manno-oct-2-ulosonate:lipid IVA 3-deoxy-D-manno-oct-2-ulosonate transferase, EC 2.4.99.12
   CMP-KDO + Lipid IV(A) → H+ + CMP + KDO-lipid IV(A)  (cytosol)
   Genes: FZTC01000053_1_64

Kdo transfer to lipid IVA (Brucella)
1. CMP-3-deoxy-D-manno-oct-2-ulosonate:lipid IVA 3-deoxy-D-manno-oct-2-ulosonate transferase, EC 2.4.99.12
   CMP-KDO + Lipid IV(A) → H+ + CMP + KDO-lipid IV(A)  (cytosol)
   Genes: FZTC01000053_1_64
2. CMP-3-deoxy-D-manno-oct-2-ulosonate:(KDO)-lipid IVA 3-deoxy-D-manno-oct-2-ulosonate transferase, EC 2.4.99.13
   CMP-KDO + KDO-lipid IV(A) → H+ + CMP + kdo2-lipid iva  (cytosol)
   Genes: FZTC01000053_1_64

Kdo transfer to lipid IVA (H. pylori)
1. CMP-3-deoxy-D-manno-oct-2-ulosonate:lipid IVA 3-deoxy-D-manno-oct-2-ulosonate transferase, EC 2.4.99.12
   CMP-KDO + Lipid IV(A) → H+ + CMP + KDO-lipid IV(A)  (cytosol)
   Genes: FZTC01000053_1_64
2. CMP-3-deoxy-D-manno-oct-2-ulosonate:(KDO)-lipid IVA 3-deoxy-D-manno-oct-2-ulosonate transferase, EC 2.4.99.13
   CMP-KDO + KDO-lipid IV(A) → H+ + CMP + kdo2-lipid iva  (cytosol)
   Genes: FZTC01000053_1_64

lactose degradation II
1. 3-Ketolactose galactohydrolase, EC 3.2.1.23
   H2O + 3-Ketolactose → beta-D-Glucose + 3-Keto-beta-D-galactose  (cytosol)
   Genes: FZTC01000010_1_71 or FZTC01000012_1_137 or FZTC01000015_1_264 or FZTC01000015_1_449 or FZTC01000019_1_508 or FZTC01000019_1_613 or FZTC01000022_1_348 or FZTC01000022_1_81 or FZTC01000023_1_68 or FZTC01000034_1_59

isopenicillin N biosynthesis
1. L-2-aminohexanedioate:L-cysteine:L-valine ligase (AMP-forming, valine-inverting), EC 6.3.2.26
   H2O + 3 ATP + L-Cysteine + L-Valine + L-2-Aminoadipate → 3 PPi + 6 H+ + 3 AMP + ACV  (cytosol)
   Genes: FZTC01000015_1_534

(5R)-carbapenem carboxylate biosynthesis
1. L-erythro-4-Hydroxyglutamate:NAD+ oxidoreductase, EC 1.2.1.88
   2 H+ + NADH + 4-Hydroxy-L-glutamate ⇌ H2O + NAD + L-4-Hydroxyglutamatesemialdehyde  (cytosol)
   Genes: FZTC01000014_1_76 or FZTC01000015_1_516 or FZTC01000017_1_135 or FZTC01000019_1_121
2. proline oxidase, EC 1.5.5.2
   L-Proline + Ubiquinone-8 → H+ + 1-Pyrroline-5-carboxylate + Ubiquinol-8  (cytosol)
   Genes: FZTC01000015_1_159 or FZTC01000017_1_135

nylon-6 oligomer degradation
1. 6-Oxohexanoate:NADP oxidoreductase, EC 1.2.1.4
   H2O + NADP + 6-Oxohexanoate ⇌ 2 H+ + NADPH + Adipate  (cytosol)
   Genes: FZTC01000012_1_65 or FZTC01000014_1_61 or FZTC01000014_1_76 or FZTC01000015_1_42 or FZTC01000015_1_516 or FZTC01000017_1_115 or FZTC01000019_1_121 or FZTC01000019_1_164 or FZTC01000019_1_464 or FZTC01000019_1_53

adenosylcobinamide-GDP salvage from assorted adenosylcobamides
1. Adenosyl cobinamide phosphate guanyltransferase, EC 2.7.7.62
   GTP + Adenosyl cobinamide phosphate ⇌ PPi + Adenosylcobinamide-GDP  (cytosol)
   Genes: FZTC01000023_1_2

p-cumate degradation to 2-hydroxypentadienoate
1. rxn03561, EC 1.14.12.25
   H+ + O2 + NADH + p-Cumate → NAD + cis-2,3-Dihydroxy-2,3-dihydro-p-cumate  (cytosol)
   Genes: FZTC01000019_1_221
2. 2-Hydroxy-6-oxo-7-methylocta-2,4-dienoate acylhydrolase, EC 3.7.1.-
   H2O + 2-Hydroxy-6-oxo-7-methylocta-2,4-dienoate → H+ + Oxopent-4-enoate + Isobutyrate  (cytosol)
   Genes: FZTC01000019_1_724

4-toluenesulfonate degradation I
1. 4-(hydroxymethyl)benzenesulfonate:NAD+ oxidoreductase, EC 1.1.1.257
   NAD + 4-Sulfobenzyl alcohol ⇌ H+ + NADH + 4-Sulfobenzaldehyde  (cytosol)
   Genes: FZTC01000015_1_42 or FZTC01000015_1_516 or FZTC01000019_1_121 or FZTC01000019_1_164 or FZTC01000019_1_171 or FZTC01000019_1_53
2. 4-formylbenzenesulfonate:NAD+ oxidoreductase, EC 1.2.1.62
   H2O + NAD + 4-Sulfobenzaldehyde ⇌ 2 H+ + NADH + 4-Sulfobenzoate  (cytosol)
   Genes: FZTC01000015_1_42 or FZTC01000015_1_516 or FZTC01000019_1_121 or FZTC01000019_1_164 or FZTC01000019_1_171 or FZTC01000019_1_53

fluoroacetate degradation
1. Chloroacetic acid halidohydrolase, EC 3.8.1.2
   H2O + Chloroacetic acid ⇌ H+ + Glycolate + Cl-  (cytosol)

2-chloroacrylate degradation I
1. Chloroacetic acid halidohydrolase, EC 3.8.1.2
   H2O + Chloroacetic acid ⇌ H+ + Glycolate + Cl-  (cytosol)
2. (S)-2-haloacid halidohydrolase, EC 3.8.1.2
   H2O + (S)-2-Haloacid ⇌ 2 H+ + Halide + (R)-2-Hydroxyacid  (cytosol)

butachlor degradation
1. Chloroacetic acid halidohydrolase, EC 3.8.1.2
   H2O + Chloroacetic acid ⇌ H+ + Glycolate + Cl-  (cytosol)

formaldehyde oxidation V (bacillithiol-dependent)
1. formaldehyde:NAD+ oxidoreductase (mycothiol-formylating), EC 1.1.1.306
   NAD + Formaldehyde + Mycothiol ⇌ H+ + NADH + S-Formylmycothiol  (cytosol)
   Genes: FZTC01000010_1_146
2. S-(hydroxymethyl)mycothiol:NAD+ oxidoreductase, EC 1.1.1.306
   NAD + (1S,2R,3R,4S,5S,6R)-2,3,4,5,6-pentahydroxycyclohexyl 2-{[N-acetyl-S-(hydroxymethyl)-L-cysteinyl]amino}-2-deoxy-alpha-D-glucopyranoside ⇌ H+ + NADH + S-Formylmycothiol  (cytosol)
   Genes: FZTC01000010_1_146

formaldehyde oxidation III (mycothiol-dependent)
1. formaldehyde:NAD+ oxidoreductase (mycothiol-formylating), EC 1.1.1.306
   NAD + Formaldehyde + Mycothiol ⇌ H+ + NADH + S-Formylmycothiol  (cytosol)
   Genes: FZTC01000010_1_146
2. S-(hydroxymethyl)mycothiol:NAD+ oxidoreductase, EC 1.1.1.306
   NAD + (1S,2R,3R,4S,5S,6R)-2,3,4,5,6-pentahydroxycyclohexyl 2-{[N-acetyl-S-(hydroxymethyl)-L-cysteinyl]amino}-2-deoxy-alpha-D-glucopyranoside ⇌ H+ + NADH + S-Formylmycothiol  (cytosol)
   Genes: FZTC01000010_1_146

taurine degradation IV
1. Taurine, 2-oxoglutarate:O2 oxidoreductase (sulfite-forming), EC 1.14.11.17
   O2 + 2-Oxoglutarate + Taurine → CO2 + Succinate + Sulfite + Aminoacetaldehyde  (cytosol)
   Genes: FZTC01000015_1_141

clavulanate biosynthesis
1. Amidinoproclavaminate amidinohydrolase, EC 3.5.3.22
   H2O + Amidinoproclavaminate → Urea + Proclavaminate  (cytosol)
   Genes: FZTC01000012_1_46 or FZTC01000012_1_54

dibenzo-p-dioxin degradation
1. 2-hydroxy-6-oxo-6-(2-hydroxyphenoxy)-hexa-2,4-dienoate benzoylhydrolase, EC 3.7.1.8
   H2O + 2-Hydroxy-6-oxo-6-(2-hydroxyphenoxy)-hexa-2,4-dienoate ⇌ H+ + Catechol + 2-Hydroxymuconate  (cytosol)
   Genes: FZTC01000019_1_724

2-isopropylphenol degradation
1. 2-Hydroxy-6-oxo-7-methylocta-2,4-dienoate acylhydrolase, EC 3.7.1.-
   H2O + 2-Hydroxy-6-oxo-7-methylocta-2,4-dienoate → H+ + Oxopent-4-enoate + Isobutyrate  (cytosol)
   Genes: FZTC01000019_1_724

4-aminobenzoate biosynthesis II
1. 4-amino-4-deoxychorismate pyruvate-lyase, EC 4.1.3.38
   ADC → H+ + Pyruvate + ABEE  (cytosol)
   Genes: FZTC01000015_1_237 or FZTC01000017_1_193 or FZTC01000017_1_194

benzoyl-CoA degradation II (anaerobic)
1. dicarboxylate 3oxoacyl-coa thiolase (c7:0), EC 2.3.1.-
   CoA + 3-Ketopimelyl-CoA ⇌ Acetyl-CoA + Glutaryl-CoA  (cytosol)
   Genes: FZTC01000007_1_82 or FZTC01000019_1_107 or FZTC01000019_1_573 or FZTC01000023_1_88

toluene degradation to benzoyl-CoA (anaerobic)
1. Benzylsuccinate fumarate-lyase, EC 4.1.99.11
   Fumarate + Toluol → Benzylsuccinate  (cytosol)
   Genes: FZTC01000014_1_17 or FZTC01000015_1_791 or FZTC01000017_1_108

D-sorbitol degradation II
1. D-sorbitol-6-phosphate:NAD 2-oxidoreductase, EC 1.1.1.140
   NAD + Sorbitol 6-phosphate ⇌ H+ + NADH + D-fructose-6-phosphate  (cytosol)
   Genes: FZTC01000009_1_21 or FZTC01000012_1_108
2. D-Mannitol-1-phosphate:NAD+ 5-oxidoreductase, EC 1.1.1.17
   NAD + D-mannitol-1-phosphate ⇌ H+ + NADH + 6-O-phosphonato-beta-D-fructofuranose  (cytosol)
   Genes: FZTC01000009_1_16 or FZTC01000009_1_21 or FZTC01000012_1_108 or FZTC01000053_1_34

trimethylamine degradation
1. N,N,N-trimethylamine,NADPH:oxygen oxidoreductase (N-oxide-forming), EC 1.14.13.8
   O2 + NADH + (CH3)3N → H2O + NAD + (CH3)3NO  (cytosol)
   Genes: FZTC01000019_1_59

PWY-8292
1. N,N,N-trimethylamine,NADPH:oxygen oxidoreductase (N-oxide-forming), EC 1.14.13.8
   O2 + NADH + (CH3)3N → H2O + NAD + (CH3)3NO  (cytosol)
   Genes: FZTC01000019_1_59

GDP-D-glycero-alpha-D-manno-heptose biosynthesis
1. D-glycero-beta-D-manno-heptose-7-phosphate aldose-ketose-isomerase, EC 5.3.1.28
   Sedoheptulose7-phosphate ⇌ D-Glycero-D-manno-heptose7-phosphate  (cytosol)
   Genes: FZTC01000015_1_13 or FZTC01000045_1_23

taurine degradation I
1. taurine:pyruvate aminotransferase, EC 2.6.1.77
   Pyruvate + Taurine ⇌ L-Alanine + Sulfoacetaldehyde  (cytosol)
   Genes: FZTC01000015_1_513

dibenzothiophene desulfurization
1. FMNH2:NAD+ oxidoreductase, EC 1.5.1.39
   2 H+ + NADH + FMN → NAD + FMNH2  (cytosol)
   Genes: FZTC01000007_1_80 or FZTC01000015_1_818 or FZTC01000015_1_905

mycothiol oxidation
1. mycothiol:NAD+ oxidoreductase, EC 1.8.1.15
   NAD + 2 Mycothiol ⇌ H+ + NADH + Mycothione  (cytosol)
   Genes: FZTC01000019_1_312
2. mycothiol:NADP+ oxidoreductase, EC 1.8.1.15
   NADP + 2 Mycothiol ⇌ H+ + NADPH + Mycothione  (cytosol)
   Genes: FZTC01000019_1_312

aminopropanol phosphate biosynthesis I
1. threonine-phosphate synthase, EC 2.7.1.177
   ATP + L-Threonine → H+ + ADP + L-Threonine phosphate  (cytosol)
   Genes: FZTC01000023_1_42
2. L-threonine-O-3-phosphate carboxy-lyase, EC 4.1.1.81
   H+ + L-Threonine phosphate → CO2 + (R)-1-Aminopropan-2-yl phosphate  (cytosol)
   Genes: FZTC01000023_1_43

3-amino-5-hydroxybenzoate biosynthesis
1. phosphoenolpyruvate:imino-D-erythrose-4-phosphate C-(1-carboxyvinyl)transferase (phosphate hydrolysing, 2-carboxy-2-oxoethyl-forming)
   Phosphate + AminoDAHP → H2O + Phosphoenolpyruvate + Iminoerythrose 4-phosphate  (cytosol)
   Genes: FZTC01000019_1_439

urate conversion to allantoin I
1. 5-Hydroxyisourate amidohydrolase, EC 3.5.2.17
   H2O + 5-Hydroxyisourate → H+ + 5-Hydroxy-2-oxo-4-ureido-2,5-dihydro-1H-imidazole-5-carboxylate  (cytosol)
   Genes: FZTC01000017_1_79

urate conversion to allantoin II
1. urate,NADH:oxygen oxidoreductase (5-hydroxyisourate forming), EC 1.14.13.113
   H+ + O2 + NADH + Urate → H2O + NAD + 5-Hydroxyisourate  (cytosol)
   Genes: FZTC01000017_1_76
2. 5-Hydroxyisourate amidohydrolase, EC 3.5.2.17
   H2O + 5-Hydroxyisourate → H+ + 5-Hydroxy-2-oxo-4-ureido-2,5-dihydro-1H-imidazole-5-carboxylate  (cytosol)
   Genes: FZTC01000017_1_79

urate conversion to allantoin III
1. 5-Hydroxyisourate amidohydrolase, EC 3.5.2.17
   H2O + 5-Hydroxyisourate → H+ + 5-Hydroxy-2-oxo-4-ureido-2,5-dihydro-1H-imidazole-5-carboxylate  (cytosol)
   Genes: FZTC01000017_1_79

pyoverdine I biosynthesis
1. L-2,4-diaminobutyrate:2-oxoglutarate 4-aminotransferase, EC 2.6.1.76
   L-Glutamate + L-Aspartate4-semialdehyde ⇌ 2-Oxoglutarate + L-2,4-Diaminobutyrate  (cytosol)
   Genes: FZTC01000019_1_286 or FZTC01000034_1_237 or FZTC01000052_1_95

rhizobactin 1021 biosynthesis
1. L-2,4-diaminobutyrate:2-oxoglutarate 4-aminotransferase, EC 2.6.1.76
   L-Glutamate + L-Aspartate4-semialdehyde ⇌ 2-Oxoglutarate + L-2,4-Diaminobutyrate  (cytosol)
   Genes: FZTC01000019_1_286 or FZTC01000034_1_237 or FZTC01000052_1_95
2. L-2,4-diaminobutanoate carboxy-lyase, EC 4.1.1.86
   H+ + L-2,4-Diaminobutyrate → CO2 + 1,3-Propanediamine  (cytosol)
   Genes: FZTC01000019_1_285

ectoine degradation
1. L-2,4-diaminobutyrate:2-oxoglutarate 4-aminotransferase, EC 2.6.1.76
   L-Glutamate + L-Aspartate4-semialdehyde ⇌ 2-Oxoglutarate + L-2,4-Diaminobutyrate  (cytosol)
   Genes: FZTC01000019_1_286 or FZTC01000034_1_237 or FZTC01000052_1_95

baumannoferrin biosynthesis
1. L-2,4-diaminobutyrate:2-oxoglutarate 4-aminotransferase, EC 2.6.1.76
   L-Glutamate + L-Aspartate4-semialdehyde ⇌ 2-Oxoglutarate + L-2,4-Diaminobutyrate  (cytosol)
   Genes: FZTC01000019_1_286 or FZTC01000034_1_237 or FZTC01000052_1_95
2. L-2,4-diaminobutanoate carboxy-lyase, EC 4.1.1.86
   H+ + L-2,4-Diaminobutyrate → CO2 + 1,3-Propanediamine  (cytosol)
   Genes: FZTC01000019_1_285

sulfoacetaldehyde degradation II
1. sulfoacetaldehyde:NAD+ oxidoreductase, EC 1.2.1.73
   H2O + NAD + Sulfoacetaldehyde ⇌ 2 H+ + NADH + Sulfoacetate  (cytosol)
   Genes: FZTC01000014_1_61 or FZTC01000014_1_76 or FZTC01000015_1_42 or FZTC01000019_1_121 or FZTC01000019_1_464

vitamin E biosynthesis (tocopherols)
1. S-adenosyl-L-methionine:gamma-tocopherol 5-O-methyltransferase, EC 2.1.1.95
   S-Adenosyl-L-methionine + gamma-Tocopherol → H+ + S-Adenosyl-homocysteine + Vitamin E  (cytosol)
   Genes: FZTC01000019_1_6
2. S-adenosyl-L-methionine:delta-tocopherol 5-O-methyltransferase, EC 2.1.1.95
   S-Adenosyl-L-methionine + delta-Tocopherol → H+ + S-Adenosyl-homocysteine + beta-Tocopherol  (cytosol)
   Genes: FZTC01000019_1_6

uracil degradation III
1. carbamate hydro-lyase, EC 3.5.1.110
   2 H+ + Carbamate ⇌ CO2 + NH3  (cytosol)
   Genes: FZTC01000017_1_131
2. 3-hydroxypropionate:NADP+ oxidoreductase, EC 1.1.1.298
   H+ + NADPH + 3-Oxopropanoate → NADP + Hydracrylic acid  (cytosol)
   Genes: FZTC01000015_1_512 or FZTC01000017_1_128 or FZTC01000019_1_519

3-methylthiopropanoate biosynthesis
1. 1,2-dihydroxy-5-(methylthio)pent-1-en-3-one:oxygen oxidoreductase (formate- and CO-forming), EC 1.13.11.53
   O2 + 1,2-dihydroxy-3-keto-5-methylthiopentene → H+ + Formate + CO + 3-Methylthiopropionate  (cytosol)
   Genes: FZTC01000015_1_572

candicidin biosynthesis
1. Acetyl-CoA carbon-dioxide ligase, EC 2.1.3.15
   Acetyl-CoA + carboxybiotin → Malonyl-CoA + BIOT  (cytosol)
   Genes: FZTC01000014_1_351 and FZTC01000022_1_241
2. Acetyl-CoA:carbon-dioxide ligase (ADP-forming), EC 2.1.3.15
   Acetyl-CoA + Carboxybiotin-carboxyl-carrier protein → Malonyl-CoA + Holo-[carboxylase]  (cytosol)
   Genes: FZTC01000014_1_351 and FZTC01000022_1_241

bryostatin biosynthesis
1. Malonyl-CoA:[acyl-carrier-protein] S-malonyltransferase, EC 2.3.1.39
   Malonyl-CoA + ACP → CoA + Malonyl-acyl-carrierprotein-  (cytosol)
   Genes: FZTC01000017_1_189 or FZTC01000020_1_99 or FZTC01000034_1_26

pederin biosynthesis
1. Malonyl-CoA:[acyl-carrier-protein] S-malonyltransferase, EC 2.3.1.39
   Malonyl-CoA + ACP → CoA + Malonyl-acyl-carrierprotein-  (cytosol)
   Genes: FZTC01000017_1_189 or FZTC01000020_1_99 or FZTC01000034_1_26

PWY-8438
1. Malonyl-CoA:[acyl-carrier-protein] S-malonyltransferase, EC 2.3.1.39
   Malonyl-CoA + ACP → CoA + Malonyl-acyl-carrierprotein-  (cytosol)
   Genes: FZTC01000017_1_189 or FZTC01000020_1_99 or FZTC01000034_1_26

arsenate detoxification III
1. arsenite transporter via uniport
   Arsenite [cytosol] ⇌ Arsenite [extracellular space]
   Genes: FZTC01000001_1_2 or FZTC01000022_1_210 or FZTC01000034_1_38 or FZTC01000042_1_2 or FZTC01000042_1_3

L-glutamate biosynthesis V
1. L-Glutamate:ferredoxin oxidoreductase (transaminating), EC 1.4.7.1
   2 H+ + 2-Oxoglutarate + L-Glutamine + 2 Reducedferredoxin → 2 L-Glutamate + 2 Oxidizedferredoxin  (cytosol)
   Genes: FZTC01000045_1_96

acyl-CoA hydrolysis
1. Acyl-CoA hydrolase, EC 3.1.2.20
   H2O + Acyl-CoA → 2 H+ + CoA + Carboxylic acid  (cytosol)
   Genes: FZTC01000007_1_56 or FZTC01000015_1_247 or FZTC01000015_1_310

2-chlorobenzoate degradation
1. 2-chlorobenzoate,NADH:oxygen oxidoreductase (1,2-hydroxylating, dechlorinating, decarboxylating), EC 1.14.12.13
   H+ + O2 + NADH + 2-Chlorobenzoate ⇌ CO2 + NAD + Catechol + Cl-  (cytosol)
   Genes: FZTC01000019_1_221

photosynthesis light reactions
1. Ferredoxin:NADP+ oxidoreductase, EC 1.18.1.2
   H+ + NADP + 2 Reducedferredoxin → NADPH + 2 Oxidizedferredoxin  (cytosol)
   Genes: FZTC01000053_1_90

NADPH to cytochrome c oxidase via plastocyanin
1. Ferredoxin:NADP+ oxidoreductase, EC 1.18.1.2
   H+ + NADP + 2 Reducedferredoxin → NADPH + 2 Oxidizedferredoxin  (cytosol)
   Genes: FZTC01000053_1_90
2. cytochrome c oxidase Complex IV, EC 7.1.1.9
   8 H+ [cytosol] + O2 [cytosol] + 4 Cytochrome c2+ [cytosol] → 2 H2O [cytosol] + 4 Cytochrome c3+ [cytosol] + 4 H+ [extracellular space]
   Genes: (FZTC01000015_1_222 or FZTC01000020_1_258) and (FZTC01000015_1_223 or FZTC01000020_1_259)

PWY-8275
1. pyruvate ferredoxin oxidoreductase, EC 1.2.7.1
   H+ + CO2 + Acetyl-CoA + 2 Reducedferredoxin ⇌ Pyruvate + CoA + 2 Oxidizedferredoxin  (cytosol)

PYR-ACCOA-FROX
1. pyruvate ferredoxin oxidoreductase, EC 1.2.7.1
   H+ + CO2 + Acetyl-CoA + 2 Reducedferredoxin ⇌ Pyruvate + CoA + 2 Oxidizedferredoxin  (cytosol)

acyl carrier protein metabolism
1. [Acyl-carrier-protein] 4'-pantetheine-phosphohydrolase, EC 3.1.4.14
   H2O + ACP → H+ + Phosphopantetheine + apo-ACP  (cytosol)
   Genes: FZTC01000015_1_183
2. CoA:apo-[acyl-carrier-protein] pantetheinephosphotransferase, EC 2.7.8.7
   CoA + apo-ACP ⇌ H+ + Adenosine 3-5-bisphosphate + ACP  (cytosol)
   Genes: FZTC01000022_1_414

acyl carrier protein activation
1. CoA:apo-[acyl-carrier-protein] pantetheinephosphotransferase, EC 2.7.8.7
   CoA + apo-ACP ⇌ H+ + Adenosine 3-5-bisphosphate + ACP  (cytosol)
   Genes: FZTC01000022_1_414

very long chain fatty acid biosynthesis I
1. (3R)-3-Hydroxyacyl-CoA:NADP+ oxidoreductase, EC 1.1.1.36
   NADP + (R)-3-Hydroxyacyl-CoA ⇌ H+ + NADPH + 3-Oxoacyl-CoA  (cytosol)
   Genes: FZTC01000007_1_83 or FZTC01000010_1_155 or FZTC01000015_1_469 or FZTC01000022_1_258

FD-NADH-OXIDO
1. Rubredoxin:NAD+ oxidoreductase, EC 1.18.1.3
   H+ + NAD + 2 Reduced rubredoxin ⇌ NADH + 2 Oxidized rubredoxin  (cytosol)
   Genes: FZTC01000019_1_223
2. Ferredoxin:NAD oxidoreductase, EC 1.18.1.3
   H+ + NAD + 2 Reducedferredoxin → NADH + 2 Oxidizedferredoxin  (cytosol)
   Genes: FZTC01000019_1_223

NADH to cytochrome bo oxidase electron transfer II
1. NADH:ubiquinone oxidoreductase, EC 1.6.5.9
   H+ + NADH + Q → NAD + QH2  (cytosol)
   Genes: ((FZTC01000015_1_16 or FZTC01000022_1_199 or FZTC01000022_1_206) and (FZTC01000015_1_17 or FZTC01000022_1_205) and (FZTC01000015_1_18 or FZTC01000022_1_204) and FZTC01000015_1_19 and (FZTC01000015_1_20 or FZTC01000019_1_304 or FZTC01000022_1_203) and (FZTC01000015_1_21 or FZTC01000022_1_202) and FZTC01000022_1_194 and FZTC01000022_1_196 and FZTC01000022_1_198 and FZTC01000022_1_200 and FZTC01000022_1_201) or FZTC01000015_1_579
2. ubiquinol oxidase (H+-transporting), EC 7.1.1.3
   5 H+ [cytosol] + O2 [cytosol] + 2 Ubiquinol-8 [cytosol] → 2 H2O [cytosol] + 5 H+ [extracellular space] + 2 Ubiquinone-8 [cytosol]
   Genes: (FZTC01000015_1_222 or FZTC01000015_1_682 or FZTC01000018_1_25 or FZTC01000019_1_158 or FZTC01000019_1_658 or FZTC01000020_1_258) and FZTC01000015_1_683

NADH to cytochrome bd oxidase electron transfer II
1. NADH:ubiquinone oxidoreductase, EC 1.6.5.9
   H+ + NADH + Q → NAD + QH2  (cytosol)
   Genes: ((FZTC01000015_1_16 or FZTC01000022_1_199 or FZTC01000022_1_206) and (FZTC01000015_1_17 or FZTC01000022_1_205) and (FZTC01000015_1_18 or FZTC01000022_1_204) and FZTC01000015_1_19 and (FZTC01000015_1_20 or FZTC01000019_1_304 or FZTC01000022_1_203) and (FZTC01000015_1_21 or FZTC01000022_1_202) and FZTC01000022_1_194 and FZTC01000022_1_196 and FZTC01000022_1_198 and FZTC01000022_1_200 and FZTC01000022_1_201) or FZTC01000015_1_579
2. ubiquinol oxidase, EC 7.1.1.7
   4 H+ [cytosol] + O2 [cytosol] + 2 Ubiquinol-8 [cytosol] → 2 H2O [cytosol] + 4 H+ [extracellular space] + 2 Ubiquinone-8 [cytosol]
   Genes: (FZTC01000015_1_682 or FZTC01000018_1_25 or FZTC01000019_1_158 or FZTC01000019_1_658) and FZTC01000015_1_683

nitrate reduction VIIIb (dissimilatory)
1. NADH:ubiquinone oxidoreductase, EC 1.6.5.9
   H+ + NADH + Q → NAD + QH2  (cytosol)
   Genes: ((FZTC01000015_1_16 or FZTC01000022_1_199 or FZTC01000022_1_206) and (FZTC01000015_1_17 or FZTC01000022_1_205) and (FZTC01000015_1_18 or FZTC01000022_1_204) and FZTC01000015_1_19 and (FZTC01000015_1_20 or FZTC01000019_1_304 or FZTC01000022_1_203) and (FZTC01000015_1_21 or FZTC01000022_1_202) and FZTC01000022_1_194 and FZTC01000022_1_196 and FZTC01000022_1_198 and FZTC01000022_1_200 and FZTC01000022_1_201) or FZTC01000015_1_579
2. NarA, EC 1.7.5.1
   Nitrate + Ubiquinol-8 → H2O + Nitrite + Ubiquinone-8  (cytosol)
   Genes: (FZTC01000019_1_210 or FZTC01000020_1_3) and (FZTC01000019_1_212 or FZTC01000020_1_5) and (FZTC01000019_1_213 or FZTC01000020_1_6)

queuosine biosynthesis
1. tRNA-guanine:queuine tRNA-ribosyltransferase, EC 2.4.2.29
   Base Q + tRNA guanine ⇌ H+ + Guanine + tRNA queuine  (cytosol)
   Genes: FZTC01000015_1_185

queuosine biosynthesis II (queuine salvage)
1. tRNA-guanine:queuine tRNA-ribosyltransferase, EC 2.4.2.29
   Base Q + tRNA guanine ⇌ H+ + Guanine + tRNA queuine  (cytosol)
   Genes: FZTC01000015_1_185

queuosine biosynthesis III (queuosine salvage)
1. tRNA-guanine:queuine tRNA-ribosyltransferase, EC 2.4.2.29
   Base Q + tRNA guanine ⇌ H+ + Guanine + tRNA queuine  (cytosol)
   Genes: FZTC01000015_1_185

sterol biosynthesis (methylotrophs)
1. rxn06655, EC 1.1.1.170
   3 H+ + 3 O2 + 3 NADPH + Methostenol → 4 H2O + CO2 + 3 NADP + Lathosterol  (cytosol)
   Genes: FZTC01000019_1_436

(Kdo)2-lipid A biosynthesis I
1. Endotoxin Synthesis (lauroyl transferase), EC 2.3.1.241
   kdo2-lipid iva + Dodecanoyl-ACP → ACP + Lauroyl-KDO2-lipid IV(A)  (cytosol)
   Genes: FZTC01000017_1_165 or FZTC01000017_1_251
2. Endotoxin Synthesis (myristoyl transferase), EC 2.3.1.243
   Myristoyl-ACP + Lauroyl-KDO2-lipid IV(A) → ACP + kdo2-lipid a  (cytosol)
   Genes: FZTC01000020_1_159

nitrogen fixation II (flavodoxin)
1. Reduced flavodoxin:dinitrogen oxidoreductase (ATP-hydrolysing), EC 1.19.6.1
   16 H2O + 16 ATP + N2 + 4 Reduced flavodoxin → 16 Phosphate + 18 H+ + 2 NH3 + 16 ADP + H2 + 4 Oxidized flavodoxin  (cytosol)
   Genes: (FZTC01000021_1_31 or FZTC01000021_1_35) and FZTC01000021_1_32
2. L-alanyl-gamma-glutamate epimerase, EC 1.18.6.1
   L-alanine-D-glutamate ⇌ L-alanine-L-glutamate  (cytosol)
   Genes: ((FZTC01000021_1_31 or FZTC01000021_1_35) and FZTC01000021_1_32) or FZTC01000017_1_389

lipoate biosynthesis and incorporation III (Bacillus)
1. octanoyl-[acp]:protein N6-octanoyltransferase, EC 2.3.1.181
   Octanoyl-ACP + Apoprotein → H+ + ACP + Protein N6-(octanoyl)lysine  (cytosol)
   Genes: FZTC01000015_1_591